1262826.0 (lanl/friendlyNets): Lysine biosynthesis
Organism: Clostridium sp. CAG:594
3 reactions and 4 genes.
The model file names no subsystems; reactions are grouped by the subsystem or pathway that their identifiers have in BiGG, VMH, KEGG or MetaCyc, so a group may be only a fragment of its pathway.

- meso-2,6-Diaminopimelate + UDP-N-acetylmuramoyl-L-alanyl-D-glutamate + ATP => ADP + Phosphate + H+ + UDP-N-acetylmuramoyl-L-alanyl-D-gamma-glutamyl-meso-2-6-diaminopimelate in the cytosol. UDP-N-acetylmuramoyl-L-alanyl-D-glutamate:(L)-meso-2,6-diaminoheptanedioate gamma-ligase (ADP-forming) (EC 6.3.2.13), encoded by CDA80343.1 or CDA80393.1.
- ATP + Ala-Ala + UDP-N-acetylmuramoyl-L-alanyl-D-gamma-glutamyl-meso-2-6-diaminopimelate => ADP + Phosphate + H+ + UDP-N-acetylmuramoyl-L-alanyl-D-glutamyl-6-carboxy-L-lysyl-D-alanyl- D-alanine in the cytosol. UDP-N-acetylmuramoyl-L-alanyl-D-glutamyl-meso-2,6-diaminoheptanedioate:D-alanyl-D-alanine ligase(ADP-forming) (EC 6.3.2.10, 6.3.2.15), encoded by CDA79837.1 or CDA80099.1.
- L-2-Amino-6-oxopimelate => tetrahydrodipicolinate + H2O + H+ in the cytosol. rxn03012 (EC 3.5.99.-), no gene assigned.